Intracellular demand in Escherichia coli (genome 562.58145)
Subsystem of BiGGr 562_58145, a genome-scale metabolic model of Escherichia coli (genome 562.58145). It holds 6 reactions.
The model file names no subsystems; reactions are grouped by the subsystem or pathway that their identifiers have in BiGG, VMH, KEGG or MetaCyc, so a group may be only a fragment of its pathway.

Boundary reactions, cytosol, leaves the system: S-adenosyl-4-methylthio-2-oxobutanoate; 5-deoxy-D-ribose; oxamate; ammonioacetaldehyde; p-cresol; (2R,4S)-2-methyltetrahydrofuran-2,3,3,4-tetrol.